KBase model GCF_000022525.1, a genome-scale metabolic model of Neorickettsia risticii str. Illinois: subsystems with one or two reactions
The model file names no subsystems; reactions are grouped by the subsystem or pathway that their identifiers have in BiGG, VMH, KEGG or MetaCyc, so a group may be only a fragment of its pathway.

Oxidative Phosphorylation
- FADH2 + Ubiquinone-8 -> FAD + H+ + Ubiquinol-8 in the cytosol. succinate dehyrdogenase, encoded by NRI_RS02230 or NRI_RS00190.
- 0.5 O2 [cytosol] + 2 H+ [cytosol] + Menaquinol 8 [cytosol] -> H2O [cytosol] + 2 H+ [extracellular space] + Menaquinone 8 [cytosol]. cytochrome oxidase bd (menaquinol-8: 2 protons), encoded by NRI_RS02600 or NRI_RS02595 or NRI_RS00190.

(aminomethyl)phosphonate degradation
- H2O + PPi -> 2 Phosphate + H+ in the cytosol. diphosphate phosphohydrolase (EC 3.6.1.1), encoded by NRI_RS03070.

Transport, Vacuolar
- H2O [cytosol] -> H2O [extracellular space]. H2Ot5, no gene assigned.

Purine and Pyrimidine Biosynthesis
- S-Dihydroorotate + Menaquinone 8 -> Orotate + Menaquinol 8 in the cytosol. dihydroorotic acid (menaquinone-8) (EC 1.3.3.1), encoded by NRI_RS00740.

superpathway of phospholipid biosynthesis I (bacteria)
- Glycerol-3-phosphate + strcoa -> CoA + 1-octadecanoyl-sn-glycerol 3-phosphate in the cytosol. acyl-CoA:sn-glycerol-3-phosphate 1-O-acyltransferase (EC 2.3.1.15), encoded by NRI_RS03085.

Carbon fixation in photosynthetic organisms
- Sedoheptulose 1,7-bisphosphate <-> Glycerone-phosphate + D-Erythrose4-phosphate in the cytosol. Sedoheptulose 1,7-bisphosphate D-glyceraldehyde-3-phosphate-lyase (EC 4.1.2.-, 4.1.2.13), encoded by NRI_RS00595.
- D-fructose-6-phosphate + Glyceraldehyde3-phosphate <-> D-Xylulose5-phosphate + D-Erythrose4-phosphate in the cytosol. D-Fructose 6-phosphate:D-glyceraldehyde-3-phosphate glycolaldehyde transferase (EC 2.2.1.1), encoded by NRI_RS02950.

Peptidoglycan Metabolism
- ATP + NH3 + Undecaprenyl-diphospho-N-acetylmuramoyl-(N-acetylglucosamine)-L-alanyl-D-glutamyl-L-lysyl-D-alanyl-D-alanine -> ADP + Phosphate + H+ + Undecaprenyl-diphospho-N-acetylmuramoyl-(N-acetylglucosamine)-L-alanyl-D-glutaminyl-L-lysyl-D-alanyl-D-alanine in the cytosol. Undecaprenyl-diphospho-N-acetylmuramoyl-(N-acetylglucosamine)- (EC 6.3.1.2), encoded by NRI_RS01505.

superoxide radicals degradation
- 2 H+ + 2 O2- -> O2 + H2O2 in the cytosol. Superoxide:superoxide oxidoreductase (EC 1.15.1.1), encoded by NRI_RS03510.

superpathway of chorismate metabolism
- H2O + GTP -> Formate + H+ + 7,8-Dihydroneopterin 3'-triphosphate in the cytosol. GTP 7,8-8,9-dihydrolase (EC 3.5.4.16), encoded by NRI_RS02460.
- 1-4-Dihydroxy-2-naphthoate + Farnesylfarnesylgeraniol -> CO2 + PPi + 2-Demethylmenaquinol 8 in the cytosol. 1,4-dihydroxy-2-naphthoate octaprenyltransferase (EC 2.5.1.74), no gene assigned.

Lysine degradation
- 2-Oxo-6-aminocaproate -> H2O + H+ + delta1-Piperideine-2-carboxylate in the cytosol. 6-Amino-2-oxohexanoate cyclation, no gene assigned.

Citric Acid Cycle
- Fumarate + Menaquinol 8 <-> Succinate + Menaquinone 8 in the cytosol. fumarate reductase (EC 1.3.99.1), encoded by NRI_RS00190 or NRI_RS02230.
- Fumarate + 2-Demethylmenaquinol 8 <-> Succinate + 2-Demethylmenaquinone 8 in the cytosol. fumarate reductase (EC 1.3.99.1), encoded by NRI_RS00190 or NRI_RS02230.

Oxidoreduction of electron transfer metabolites
- NADH [cytosol] + 4.5 H+ [cytosol] + Ubiquinone-8 [cytosol] <-> NAD [cytosol] + 3.5 H+ [extracellular space] + Ubiquinol-8 [cytosol]. NADH dehydrogenase (ubiquinone-8 & 3.5 protons) (EC 1.6.5.3), encoded by NRI_RS00225 and NRI_RS00050 and NRI_RS02990 and NRI_RS00220 and NRI_RS02360 and NRI_RS02375 and NRI_RS01785 and NRI_RS00060 and NRI_RS03415 and NRI_RS02890 and NRI_RS00055 and NRI_RS01790 and NRI_RS01780 and NRI_RS02650 and NRI_RS02895.

rubber biosynthesis
- Isopentenyldiphosphate + Farnesyldiphosphate -> PPi + H+ + trans,trans,cis-Geranylgeranyl diphosphate in the cytosol. Farnesyl diphosphate:Isopentenyl diphosphate farnesyl cistransferase (EC 2.5.1.-), encoded by NRI_RS03925.

ATP biosynthesis
- ADP [cytosol] + Phosphate [cytosol] + 4 H+ [extracellular space] <-> H2O [cytosol] + ATP [cytosol] + 3 H+ [cytosol]. F(1)-ATPase (EC 3.6.3.14, 7.1.2.2), encoded by NRI_RS03195 and NRI_RS03190 and NRI_RS00555 and NRI_RS00560 and NRI_RS02465.

Biotin metabolism
- L-Alanine + H+ + Pimeloyl-CoA -> CoA + CO2 + 8-Amino-7-oxononanoate in the cytosol. 6-Carboxyhexanoyl-CoA:L-alanine C-carboxyhexanoyltransferase (decarboxylating) (EC 2.3.1.47), encoded by NRI_RS02545.
- S-Adenosyl-L-methionine + 8-Amino-7-oxononanoate <-> 7-8-Diaminononanoate + S-Adenosyl-4-methylthio-2-oxobutanoate in the cytosol. S-Adenosyl-L-methionine:8-amino-7-oxononanoate aminotransferase (EC 2.6.1.62), encoded by NRI_RS02565.

Pyruvate metabolism
- ATP + Phosphate + Pyruvate <-> PPi + AMP + Phosphoenolpyruvate + 2 H+ in the cytosol. ATP:pyruvate,phosphate phosphotransferase (EC 2.7.9.1), encoded by NRI_RS01560.
- H2O + CO2 + Phosphoenolpyruvate -> Phosphate + Oxaloacetate + H+ in the cytosol. phosphate:oxaloacetate carboxy-lyase (adding phosphate;phosphoenolpyruvate-forming) (EC 4.1.1.31), no gene assigned.

aerobic respiration I (cytochrome c)
- Succinate + Ubiquinone-8 <-> Fumarate + Ubiquinol-8 in the cytosol. fumarate reductase complex (i.e. FRD, involved in anaerobic respiration, repressed in aerobic respiration) (EC 1.3.5.1, 1.3.99.1), encoded by NRI_RS00190 or NRI_RS02230.

Carbon fixation pathways in prokaryotes
- Fumarate + FADH2 -> FAD + Succinate + H+ in the cytosol. Succinate:(acceptor) oxidoreductase (EC 1.3.99.1), encoded by NRI_RS00190 or NRI_RS02230.

superpathway of cytosolic glycolysis (plants), pyruvate dehydrogenase and TCA cycle
- NAD + CoA + 2-Oxoglutarate <-> NADH + CO2 + Succinyl-CoA in the cytosol. 2-Oxoglutarate dehydrogenase complex (EC 1.2.1.M9, 1.2.4.2, 1.8.1.4), encoded by NRI_RS02420 or NRI_RS02795 or NRI_RS02300.

Nucleotide Metabolism
- AMP + Triphosphate <-> ADP + PPi in the cytosol. adenylate kinase (Inorganic triphosphate), encoded by NRI_RS01215.

superpathway of histidine, purine, and pyrimidine biosynthesis
- S-Dihydroorotate + Ubiquinone-8 -> Orotate + Ubiquinol-8 in the cytosol. (S)-dihydroorotate:quinone oxidoreductase (EC 1.3.3.1, 1.3.5.2), encoded by NRI_RS00740.

Transport, extracellular
- Ca2+ [extracellular space] + H+ [cytosol] -> Ca2+ [cytosol] + H+ [extracellular space]. calcium transport in/out via proton antiporter (EC 2.A.19.-.-), no gene assigned.

L-proline biosynthesis II (from arginine)
- CO2 + NH3 + Ornithine -> H2O + 2 H+ + Citrulline in the cytosol. L-Citrulline N5-carbamoyldihydrolase (EC 3.5.1.20), no gene assigned.

NAD de novo biosynthesis II (from tryptophan)
- L-Alanine + H+ + 3-Hydroxyanthranilate -> H2O + 3-Hydroxykynurenine in the cytosol. Kynureninase (EC 3.7.1.3), no gene assigned.
- H2O + NADP + 3-Hydroxykynurenine -> NADPH + O2 + H+ + L-Kynurenine in the cytosol. Kynurenine 3-monooxygenase (EC 1.14.13.9), no gene assigned.

superpathway of branched chain amino acid biosynthesis
- NADPH + H+ + 2-Aceto-2-hydroxybutanoate -> NADP + 2,3-Dihydroxy-3-methylvalerate in the cytosol. ketol-acid reductoisomerase (2-Acetolactate) (EC 1.1.1.86), no gene assigned.

beta-Alanine metabolism
- L-Aspartate + H+ -> CO2 + beta-Alanine in the cytosol. L-aspartate 1-carboxy-lyase (beta-alanine-forming) (EC 4.1.1.11, 4.1.1.15), no gene assigned.
- ATP + beta-Alanine + Pantoate -> PPi + AMP + 2 H+ + PAN in the cytosol. (R)-Pantoate:beta-alanine ligase (AMP-forming) (EC 6.3.2.1), no gene assigned.

Benzoate degradation
- H2O + NADP + Protocatechuate -> NADPH + O2 + H+ + 4-Hydroxybenzoate in the cytosol. 4-hydroxybenzoate,NADPH:oxygen oxidoreductase (3-hydroxylating) (EC 1.14.13.2, 1.14.13.33), no gene assigned.
- H+ + Protocatechuate -> CO2 + Catechol in the cytosol. 3,4-dihydroxybenzoate carboxy-lyase (catechol-forming) (EC 4.1.1.63), no gene assigned.

Phenylalanine metabolism
- L-Glutamate + Phenylpyruvate -> 2-Oxoglutarate + L-Phenylalanine in the cytosol. L-Phenylalanine:2-oxoglutarate aminotransferase (EC 2.6.1.1, 2.6.1.5, 2.6.1.57), no gene assigned.
- NADH + Acetyl-CoA + H+ -> NAD + CoA + Acetaldehyde in the cytosol. acetaldehyde:NAD+ oxidoreductase (CoA-acetylating) (EC 1.2.1.10), no gene assigned.

Proline Metabolism
- NADPH + L-Glutamate + 2 H+ -> H2O + NADP + L-Glutamate5-semialdehyde in the cytosol. D1-pyrroline-5-carboxylate dehydrogenase, mitochondrial, no gene assigned.

Alternate Carbon Metabolism
- 2 H+ + UMP + N-Acetyl-D-glucosamine1-phosphate -> H2O + UDP-N-acetylglucosamine in the cytosol. UDP-N-acetyl-D-glucosamine pyrophosphohydrolase (periplasm) (EC 3.6.1.45), no gene assigned.

Transport, Inner Membrane
- Mn2+ [extracellular space] + H+ [extracellular space] -> Mn2+ [cytosol] + H+ [cytosol]. manganese transport in via proton symport (EC 2.A.55.-.-), no gene assigned.
- D-Glucose [extracellular space] + Phosphoenolpyruvate [cytosol] -> Pyruvate [cytosol] + D-glucose-6-phosphate [cytosol]. D-glucose transport via PEP:Pyr PTS, no gene assigned.

L-lysine biosynthesis I
- Pyruvate + L-Aspartate4-semialdehyde -> 2 H2O + H+ + Dihydrodipicolinate in the cytosol. L-Aspartate-4-semialdehyde hydro-lyase (adding pyruvate and cyclizing) (EC 4.2.1.52), no gene assigned.

Valine, leucine, and isoleucine metabolism
- NAD + 2-Isopropylmalate -> NADH + CO2 + 4MOP in the cytosol. 3-isopropylmalate dehydrogenase, no gene assigned.
- NADH + H+ + Dimethylacryloyl-CoA -> NAD + Isovaleryl-CoA in the cytosol. acyl-CoA dehydrogenase (isovaleryl-CoA) (EC 1.3.99.10), no gene assigned.

superpathway of (Kdo)2-lipid A biosynthesis
- D-Ribulose5-phosphate -> D-Arabinose5-phosphate in the cytosol. D-arabinose-5-phosphate aldose-ketose-isomerase (EC 5.3.1.13), no gene assigned.

D-Alanine metabolism
- ATP + 2 D-Alanine -> ADP + Phosphate + H+ + Ala-Ala in the cytosol. D-AlanineD-Alanine ligase (ADP-forming) (EC 6.3.2.4), no gene assigned.

Synthesis and degradation of ketone bodies
- H2O + Acetyl-CoA + Acetoacetyl-CoA -> CoA + H+ + HMG-CoA in the cytosol. acetyl-CoA:acetoacetyl-CoA C-acetyltransferase (thioester-hydrolysing, carboxymethyl-forming) (EC 2.3.3.10, 4.1.3.5), no gene assigned.

Aminobenzoate degradation
- NADP + CO2 + NH3 + Catechol -> NADPH + O2 + 3 H+ + Anthranilate in the cytosol. Anthranilate,NADPH:oxygen oxidoreductase (1,2-hydroxylating, deaminating, decarboxylating) (EC 1.14.12.1), no gene assigned.
- CO2 + H2O2 + p-Hydroxybenzaldehyde -> O2 + H+ + (S)-4-Hydroxymandelate in the cytosol. (S)-2-Hydroxy-2-(4-hydroxyphenyl)acetate:oxygen 1-oxidoreductase (EC 1.1.3.19), no gene assigned.

C5-Branched dibasic acid metabolism
- CoA + H+ + 2-Hydroxyglutarate -> H2O + Glyoxalate + Propionyl-CoA in the cytosol. propanoyl-CoA:glyoxylate C-propanoyltransferase (thioester-hydrolysing, 2-carboxyethyl-forming) (EC 2.3.3.11), no gene assigned.

Teichoic acid biosynthesis
- Isopentenyldiphosphate + all-trans-Hexaprenyl diphosphate -> PPi + H+ + all-trans-Heptaprenyl diphosphate in the cytosol. trans-hexaprenyltranstransferase (EC 2.5.1.-, 2.5.1.30), no gene assigned.

Lipid A-core biosynthesis (E. coli K-12)
- 3 H+ + kdo2-lipid a + ADP-L-glycero-D-manno-heptose -> ADP + heptosyl-kdo2-lipidA in the cytosol. heptosyltransferase I (LPS core synthesis) (EC 2.4.-.-), no gene assigned.
- ADP-L-glycero-D-manno-heptose + heptosyl-kdo2-lipidA -> ADP + heptosyl-heptosyl-kdo2-lipidA in the cytosol. heptosyltransferase II (LPS core synthesis) (EC 2.-.-.-), no gene assigned.

Threonine and Lysine Metabolism
- NADPH + NH3 + 2 H+ + tetrahydrodipicolinate -> NADP + meso-2,6-Diaminopimelate in the cytosol. diaminopimelate dehydrogenase, no gene assigned.

Channel-type facilitator
- H+ [cytosol] + K+ [extracellular space] -> H+ [extracellular space] + K+ [cytosol]. potassium transport out via proton antiport (EC 2.A.37.-.-), no gene assigned.

Caffeine metabolism
- H2O + NADP + Formaldehyde + XAN -> NADPH + O2 + H+ + 1-Methylxanthine in the cytosol. rxn07760 (EC 1.13.12.-), no gene assigned.
- H2O + NADP + Formaldehyde + 1-Methylxanthine -> NADPH + O2 + H+ + Theophylline in the cytosol. rxn07766 (EC 1.13.12.-), no gene assigned.

Biosynthesis of vancomycin group antibiotics
- CO2 + (S)-4-Hydroxymandelate -> O2 + p-hydroxyphenylpyruvate in the cytosol. 4-hydroxyphenylpyruvate:oxygen oxidoreductase (decarboxylating) (EC 1.13.11.46), no gene assigned.

L-glutamate degradation V (via hydroxyglutarate)
- NADH + 2-Oxoglutarate + H+ -> NAD + 2-Hydroxyglutarate in the cytosol. rxn11732 (EC 1.1.1.95), no gene assigned.

Glyoxylate and dicarboxylate metabolism
- CO2 + Glycolaldehyde -> H+ + Hydroxypyruvate in the cytosol. hydroxypyruvate carboxy-lyase (glycolaldehyde-forming) (EC 4.1.1.40), no gene assigned.

Glycerolipid metabolism
- ATP + Glycerol -> ADP + H+ + Glycerol-3-phosphate in the cytosol. ATP:glycerol 3-phosphotransferase (EC 2.7.1.30), no gene assigned.

Pentose and glucuronate interconversions
- UTP + Glucose-1-phosphate -> PPi + UDP-glucose in the cytosol. UTP:alpha-D-glucose-1-phosphate uridylyltransferase (EC 2.7.7.9), no gene assigned.

Fatty Acid Metabolism
- 2 H2O + NADP + Octadecenoyl-CoA -> NADPH + O2 + 2 H+ + strcoa in the cytosol. stearoyl-CoA desaturase (n-C18:0CoA -> n-C18:1CoA), no gene assigned.

Valine, leucine and isoleucine biosynthesis
- 2,3-Dihydroxy-3-methylvalerate -> H2O + 3MOP in the cytosol. (R)-2,3-Dihydroxy-3-methylpentanoate hydro-lyase (EC 4.2.1.9), no gene assigned.
- H2O + Acetyl-CoA + 3-Methyl-2-oxobutanoate -> CoA + H+ + 2-Isopropylmalate in the cytosol. acetyl-CoA:3-methyl-2-oxobutanoate C-acetyltransferase (thioester-hydrolysing, carboxymethyl-forming) (EC 2.3.3.13, 4.1.3.12), no gene assigned.